One subsystem of AGORA2 Klebsiella pneumoniae KCTC 2242, a genome-scale metabolic model of Klebsiella pneumoniae KCTC 2242, version 2.01: 13 reactions and 22 genes.
Reactions are grouped by the subsystem they have in other AGORA2 strains.

1. ATP:Pantothenate 4-Phosphotransferase, EC 2.7.1.33
   ATP + pantetheine <-> ADP + proton + Pantetheine 4-phosphate  (cytoplasm)
   Genes: KPN2242_RS25890

2. Phosphopantetheine Adenylyltransferase (Ec 2.7.7.3)
   ATP + proton + Pantetheine 4-phosphate -> Dephospho-CoA + Diphosphate  (cytoplasm)
   Genes: KPN2242_RS23935 or WP_002922501.1

3. Dephospho Coenzyme A Kinase, EC 2.7.1.24
   ATP + Dephospho-CoA -> ADP + Coenzyme A + proton  (cytoplasm)
   Genes: KPN2242_RS03145 or WP_004222669.1

4. 2 dehydropantoate formaldehyde lyase 3 methyl 2 oxobutanoate forming
   2-Dehydropantoate <-> 3-methyl-2-oxobutanoate + formaldehyde  (cytoplasm)
   Genes: KPN2242_RS26075

5. 3-methyl-2-oxobutanoate hydroxymethyltransferase, EC 2.1.2.11
   3-methyl-2-oxobutanoate + Water + 5,10-Methylenetetrahydrofolate -> 2-Dehydropantoate + 5,6,7,8-Tetrahydrofolate  (cytoplasm)
   Genes: KPN2242_RS03340 or WP_002888841.1 or KPN2242_RS26075

6. 2 dehydropantoate 2 reductase, EC 1.1.1.169
   2-Dehydropantoate + proton + Nicotinamide adenine dinucleotide phosphate - reduced <-> Nicotinamide adenine dinucleotide phosphate + (R)-Pantoate  (cytoplasm)
   Genes: WP_004901819.1 or KPN2242_RS25475 or WP_004899253.1 or WP_004224459.1 or KPN2242_RS04550 or KPN2242_RS15895 or KPN2242_RS10560 or WP_004183164.1 or WP_004183164.1 or KPN2242_RS10560 or KPN2242_RS15895 or WP_004224459.1 or KPN2242_RS04550 or WP_004899253.1

7. pantothenate synthase, EC 6.3.2.1
   beta-alanine + ATP + (R)-Pantoate -> AMP + proton + (R)-Pantothenate + Diphosphate  (cytoplasm)
   Genes: KPN2242_RS03335 or WP_004222687.1

8. Pantothenate Kinase, EC 2.7.1.33
   ATP + (R)-Pantothenate -> D-4-Phosphopantothenate + ADP + proton  (cytoplasm)
   Genes: KPN2242_RS25890 or KPN2242_RS25890

9. Phosphopantothenate-Cysteine Ligase, EC 6.3.2.-, 6.3.2.5
   D-4-Phosphopantothenate + ATP + L-cysteine -> N-((R)-4-Phosphopantothenoyl)-L-cysteine + AMP + proton + Diphosphate  (cytoplasm)
   Genes: KPN2242_RS23960

10. Phosphopantothenoylcysteine Decarboxylase, EC 4.1.1.36
   N-((R)-4-Phosphopantothenoyl)-L-cysteine + proton -> Carbon dioxide + Pantetheine 4-phosphate  (cytoplasm)
   Genes: (KPN2242_RS23960 or WP_014599282.1) and KPN2242_RS23960

11. (R)-4-Phosphopantothenate:L-Cysteine Ligase Ec:6.3.2.5
   D-4-Phosphopantothenate + CTP + L-cysteine -> N-((R)-4-Phosphopantothenoyl)-L-cysteine + CMP + proton + Diphosphate  (cytoplasm)
   Genes: KPN2242_RS23960

12. acyl-carrier protein synthase, EC 2.7.8.7
   apoprotein + Coenzyme A -> acyl carrier protein + proton + adenosine 3,5-bismonophosphate(4-)  (cytoplasm)
   Genes: KPN2242_RS18295

13. [acyl-carrier-protein] phosphodiesterase, EC 3.1.4.14
   acyl carrier protein + Water -> apoprotein + proton + Pantetheine 4-phosphate  (cytoplasm)
   Genes: KPN2242_RS04430

Genes: KPN2242_RS26075, KPN2242_RS18295, KPN2242_RS04430, KPN2242_RS03145, WP_004222669.1, WP_004901819.1, KPN2242_RS25475, WP_004899253.1, WP_004224459.1, KPN2242_RS04550, KPN2242_RS15895, KPN2242_RS10560, WP_004183164.1, KPN2242_RS03340, WP_002888841.1, KPN2242_RS03335, WP_004222687.1, KPN2242_RS25890, KPN2242_RS23960, WP_014599282.1, KPN2242_RS23935, WP_002922501.1

Subsystem: CoA synthesis